Cardiolipin Biosynthesis CL(15:0/a-17:0/19:0/23:0) (SMP0222656)

Organism: Homo sapiens
Category: Metabolite Pathway / Metabolic

Description:
Cardiolipin (CL) is an important component of the inner mitochondrial membrane where it constitutes about 20% of the total lipid composition. It is essential for the optimal function of numerous enzymes that are involved in mitochondrial energy metabolism (Wikipedia). Cardiolipin biosynthesis occurs mainly in the mitochondria, but there also exists an alternative synthesis route for CDP-diacylglycerol that takes place in the endoplasmic reticulum. This second route may supplement this pathway. All membrane-localized enzymes are coloured dark green in the image. First, dihydroxyacetone phosphate (or glycerone phosphate) from glycolysis is used by the cytosolic enzyme glycerol-3-phosphate dehydrogenase [NAD(+)] to synthesize sn-glycerol 3-phosphate. Second, the mitochondrial outer membrane enzyme glycerol-3-phosphate acyltransferase esterifies an acyl-group to the sn-1 position of sn-glycerol 3-phosphate to form 1-acyl-sn-glycerol 3-phosphate (lysophosphatidic acid or LPA). Third, the enzyme 1-acyl-sn-glycerol-3-phosphate acyltransferase converts LPA into phosphatidic acid (PA or 1,2-diacyl-sn-glycerol 3-phosphate) by esterifying an acyl-group to the sn-2 position of the glycerol backbone. PA is then transferred to the inner mitochondrial membrane to continue cardiolipin synthesis. Fourth, magnesium-dependent phosphatidate cytidylyltransferase catalyzes the conversion of PA into CDP-diacylglycerol. Fifth, CDP-diacylglycerol--glycerol-3-phosphate 3-phosphatidyltransferase synthesizes phosphatidylglycerophosphate (PGP). Sixth, phosphatidylglycerophosphatase and protein-tyrosine phosphatase dephosphorylates PGP to form phosphatidylglycerol (PG). Last, cardiolipin synthase catalyzes the synthesis of cardiolipin by transferring a phosphatidyl group from a second CDP-diacylglycerol to PG. It requires a divalent metal cation cofactor.

Reactions among these elements:
1. Dihydroxyacetone phosphate + NADH => Glycerol 3-phosphate + NAD; catalysed by Glycerol-3-phosphate dehydrogenase [NAD(+)], cytoplasmic (GPD1)
2. CDP-DG(15:0/15:0) + Glycerol 3-phosphate => PGP(15:0/15:0) + Cytidine monophosphate; catalysed by CDP-diacylglycerol--glycerol-3-phosphate 3-phosphatidyltransferase, mitochondrial

Proteins:
Glycerol-3-phosphate dehydrogenase [NAD(+)], cytoplasmic (GPD1, P21695); 1-Acyl-sn-glycerol-3-phosphate acyltransferase epsilon (AGPAT5, Q9NUQ2); Phosphatidate cytidylyltransferase 2 (CDS2, O95674); CDP-diacylglycerol--glycerol-3-phosphate 3-phosphatidyltransferase, mitochondrial (PGS1, Q32NB8); Phosphatidylglycerophosphatase and protein-tyrosine phosphatase 1 (PTPMT1, Q8WUK0); Cardiolipin synthase (CRLS1, Q9UJA2); Glycerol-3-phosphate acyltransferase

Genes in the diagram:
GPAM

Metabolites:
CDP-DG(15:0/15:0); Coenzyme A; Cytidine monophosphate; Cytidine triphosphate; Dihydroxyacetone phosphate; Glycerol 3-phosphate; Hydrogen Ion; LysoPA(15:0/0:0); NAD; NADH; Oleoyl-CoA; PA(15:0/15:0); PG(16:0/16:0); PGP(15:0/15:0); Phosphate; Pyrophosphate; Tetradecanoyl-CoA ; Water

References:
PMID 16678169, PMID 21173190, PMID 22409430, PMID 16460752, PMID 24549054, PMID 7772607, PMID 14702039, PMID 17974005